Metabolic pathways - Candidatus Phycorickettsia trachydisci (part 2 of 3)
KEGG pathway ptc01100
Organism: Candidatus Phycorickettsia trachydisci (Prokaryotes > Bacteria > Alphaproteobacteria > Phycorickettsia)
Genes are placed on KEGG's reference pathway by orthology. The organism may not use every step.

## Tetrahydrofolate biosynthesis, GTP => THF (module M00126, partly present)
Step 3: 2,5-Diaminopyrimidine nucleoside triphosphate <=> 2,5-Diamino-6-(5'-triphosphoryl-3',4'-trihydroxy-2'-oxopentyl)-amino-4-oxopyrimidine. Reaction R05048 (phytr_2100), as in step 3 of module M00988.
Step 4: 2,5-Diamino-6-(5'-triphosphoryl-3',4'-trihydroxy-2'-oxopentyl)-amino-4-oxopyrimidine <=> 7,8-Dihydroneopterin 3'-triphosphate. Reaction R04639 (phytr_2100), as in step 4 of module M00988.
Step 5: 7,8-Dihydroneopterin 3'-triphosphate <=> Dihydroneopterin phosphate. Reaction R04638. No gene is listed for this step.
Step 6: Dihydroneopterin phosphate <=> 7,8-Dihydroneopterin. Reaction R04621. No gene is listed for this step.
Step 7: 7,8-Dihydroneopterin <=> 6-(Hydroxymethyl)-7,8-dihydropterin. 7,8-Dihydroneopterin <=> Glycolaldehyde + 6-(Hydroxymethyl)-7,8-dihydropterin (R03504, EC 4.1.2.25). Catalysed by 7,8-dihydroneopterin aldolase/epimerase/oxygenase: phytr_12430.
Step 8: 6-(Hydroxymethyl)-7,8-dihydropterin <=> 6-Hydroxymethyl-7,8-dihydropterin diphosphate. ATP + 6-(Hydroxymethyl)-7,8-dihydropterin <=> AMP + 6-Hydroxymethyl-7,8-dihydropterin diphosphate (R03503, EC 2.7.6.3). Catalysed by 2-amino-4-hydroxy-6-hydroxymethyldihydropteridine diphosphokinase: phytr_1750.
Step 9: From the product of step 7: 6-(Hydroxymethyl)-7,8-dihydropterin <=> Dihydropteroate. 6-(Hydroxymethyl)-7,8-dihydropterin + 4-Aminobenzoate <=> Dihydropteroate + H2O (R03066, EC 2.5.1.15). Catalysed by dihydropteroate synthase: phytr_11460.
Step 10: From the product of step 8: 6-Hydroxymethyl-7,8-dihydropterin diphosphate <=> Dihydropteroate. 6-Hydroxymethyl-7,8-dihydropterin diphosphate + 4-Aminobenzoate <=> Diphosphate + Dihydropteroate (R03067, EC 2.5.1.15). Catalysed by dihydropteroate synthase: phytr_11460.
Step 11: Dihydropteroate <=> Dihydrofolate. ATP + Dihydropteroate + L-Glutamate <=> ADP + Orthophosphate + Dihydrofolate (R02237, EC 6.3.2.12, 6.3.2.17). Catalysed by dihydrofolate synthase / folylpolyglutamate synthase: phytr_8800.
Step 12: Dihydrofolate <=> Tetrahydrofolate. Reaction R00936 or R00939. No gene is listed for this step.

## KDO2-lipid A biosynthesis, Raetz pathway, LpxL-LpxM type (module M00060, partly present)
Step 1: UDP-N-acetyl-alpha-D-glucosamine <=> UDP-3-O-(3-hydroxytetradecanoyl)-N-acetylglucosamine. (3R)-3-Hydroxytetradecanoyl-[acyl-carrier protein] + UDP-N-acetyl-alpha-D-glucosamine <=> Acyl-carrier protein + UDP-3-O-(3-hydroxytetradecanoyl)-N-acetylglucosamine (R04567, EC 2.3.1.129). Catalysed by UDP-N-acetylglucosamine acyltransferase: phytr_6690.
Step 2: UDP-3-O-(3-hydroxytetradecanoyl)-N-acetylglucosamine <=> UDP-3-O-(3-hydroxytetradecanoyl)-D-glucosamine. UDP-3-O-(3-hydroxytetradecanoyl)-N-acetylglucosamine + H2O <=> UDP-3-O-(3-hydroxytetradecanoyl)-D-glucosamine + Acetate (R04587, EC 3.5.1.108). Catalysed by UDP-3-O-[3-hydroxymyristoyl] N-acetylglucosamine deacetylase: phytr_8740.
Step 3: UDP-3-O-(3-hydroxytetradecanoyl)-D-glucosamine <=> UDP-2,3-bis(3-hydroxytetradecanoyl)glucosamine. UDP-3-O-(3-hydroxytetradecanoyl)-D-glucosamine + (3R)-3-Hydroxytetradecanoyl-[acyl-carrier protein] <=> UDP-2,3-bis(3-hydroxytetradecanoyl)glucosamine + Acyl-carrier protein (R04550, EC 2.3.1.191). Catalysed by UDP-3-O-[3-hydroxymyristoyl] glucosamine N-acyltransferase: phytr_8260.
Step 4: UDP-2,3-bis(3-hydroxytetradecanoyl)glucosamine <=> Lipid X. UDP-2,3-bis(3-hydroxytetradecanoyl)glucosamine + H2O <=> UMP + Lipid X (R04549, EC 3.6.1.54). Catalysed by UDP-2,3-diacylglucosamine hydrolase: phytr_8240.
Step 5: UDP-2,3-bis(3-hydroxytetradecanoyl)glucosamine + Lipid X <=> Lipid A disaccharide. UDP-2,3-bis(3-hydroxytetradecanoyl)glucosamine + Lipid X <=> UDP + Lipid A disaccharide (R04606, EC 2.4.1.182). Catalysed by lipid-A-disaccharide synthase: phytr_5090.
Step 6: Lipid A disaccharide <=> 2,3,2'3'-Tetrakis(3-hydroxytetradecanoyl)-D-glucosaminyl-1,6-beta-D-glucosamine 1,4'-bisphosphate. ATP + Lipid A disaccharide <=> ADP + 2,3,2'3'-Tetrakis(3-hydroxytetradecanoyl)-D-glucosaminyl-1,6-beta-D-glucosamine 1,4'-bisphosphate (R04657, EC 2.7.1.130). Catalysed by tetraacyldisaccharide 4'-kinase: phytr_8870.
Step 7: 2,3,2'3'-Tetrakis(3-hydroxytetradecanoyl)-D-glucosaminyl-1,6-beta-D-glucosamine 1,4'-bisphosphate <=> 3-Deoxy-D-manno-octulosonyl-lipid IV(A). 2,3,2'3'-Tetrakis(3-hydroxytetradecanoyl)-D-glucosaminyl-1,6-beta-D-glucosamine 1,4'-bisphosphate + CMP-3-deoxy-D-manno-octulosonate <=> 3-Deoxy-D-manno-octulosonyl-lipid IV(A) + CMP (R04658, EC 2.4.99.12). Catalysed by 3-deoxy-D-manno-octulosonic-acid transferase: phytr_8880.
Step 8: 3-Deoxy-D-manno-octulosonyl-lipid IV(A) <=> KDO2-lipid IVA. 3-Deoxy-D-manno-octulosonyl-lipid IV(A) + CMP-3-deoxy-D-manno-octulosonate <=> KDO2-lipid IVA + CMP (R05074, EC 2.4.99.13). Catalysed by 3-deoxy-D-manno-octulosonic-acid transferase: phytr_8880.
Step 9: KDO2-lipid IVA <=> Lauroyl-KDO2-lipid IV(A). Reaction R05146. No gene is listed for this step.
Step 10: Lauroyl-KDO2-lipid IV(A) <=> KDO2-lipid A. Reaction R05075. No gene is listed for this step.

## Lysine biosynthesis, succinyl-DAP pathway, aspartate => lysine (module M00016, partly present)
Step 1: L-Aspartate <=> 4-Phospho-L-aspartate. ATP + L-Aspartate <=> ADP + 4-Phospho-L-aspartate (R00480, EC 2.7.2.4). Catalysed by aspartate kinase: phytr_4240.
Step 2: 4-Phospho-L-aspartate <=> L-Aspartate 4-semialdehyde. L-Aspartate 4-semialdehyde + Orthophosphate + NADP+ <=> 4-Phospho-L-aspartate + NADPH + H+ (R02291, EC 1.2.1.11). Catalysed by aspartate-semialdehyde dehydrogenase: phytr_1370.
Step 3: L-Aspartate 4-semialdehyde <=> (2S,4S)-4-Hydroxy-2,3,4,5-tetrahydrodipicolinate. L-Aspartate 4-semialdehyde + Pyruvate <=> (2S,4S)-4-Hydroxy-2,3,4,5-tetrahydrodipicolinate + H2O (R10147, EC 4.3.3.7). Catalysed by 4-hydroxy-tetrahydrodipicolinate synthase: phytr_9210.
Step 4: (2S,4S)-4-Hydroxy-2,3,4,5-tetrahydrodipicolinate <=> 2,3,4,5-Tetrahydrodipicolinate. 2,3,4,5-Tetrahydrodipicolinate + NAD+ + H2O <=> (2S,4S)-4-Hydroxy-2,3,4,5-tetrahydrodipicolinate + NADH + H+ (R04198, EC 1.17.1.8). Catalysed by 4-hydroxy-tetrahydrodipicolinate reductase: phytr_8440. Alternatively: 2,3,4,5-Tetrahydrodipicolinate + NADP+ + H2O <=> (2S,4S)-4-Hydroxy-2,3,4,5-tetrahydrodipicolinate + NADPH + H+ (R04199, EC 1.17.1.8). Catalysed by 4-hydroxy-tetrahydrodipicolinate reductase: phytr_8440.
Step 5: 2,3,4,5-Tetrahydrodipicolinate <=> N-Succinyl-2-L-amino-6-oxoheptanedioate. Succinyl-CoA + 2,3,4,5-Tetrahydrodipicolinate + H2O <=> CoA + N-Succinyl-2-L-amino-6-oxoheptanedioate (R04365, EC 2.3.1.117). Catalysed by 2,3,4,5-tetrahydropyridine-2,6-dicarboxylate N-succinyltransferase: phytr_7570.
Step 6: N-Succinyl-2-L-amino-6-oxoheptanedioate <=> N-Succinyl-LL-2,6-diaminoheptanedioate. Reaction R04475. No gene is listed for this step.
Step 7: N-Succinyl-LL-2,6-diaminoheptanedioate <=> LL-2,6-Diaminoheptanedioate. N-Succinyl-LL-2,6-diaminoheptanedioate + H2O <=> Succinate + LL-2,6-Diaminoheptanedioate (R02734, EC 3.5.1.18). Catalysed by succinyl-diaminopimelate desuccinylase: phytr_5530, phytr_7560.
Step 8: LL-2,6-Diaminoheptanedioate <=> meso-2,6-Diaminoheptanedioate (R02735, EC 5.1.1.7). Catalysed by diaminopimelate epimerase: phytr_210.
Step 9: meso-2,6-Diaminoheptanedioate <=> L-Lysine. Reaction R00451. No gene is listed for this step.

## Pimeloyl-ACP biosynthesis, BioC-BioH pathway, malonyl-ACP => pimeloyl-ACP (module M00572, partly present)
Step 1: Malonyl-[acyl-carrier protein] <=> Malonyl-[acp] methyl ester. Reaction R09543. No gene is listed for this step.
Step 2: Malonyl-[acp] methyl ester <=> 3-Ketoglutaryl-[acp] methyl ester. Malonyl-[acp] methyl ester + Malonyl-[acyl-carrier protein] <=> 3-Ketoglutaryl-[acp] methyl ester + CO2 + Acyl-carrier protein (R10115, EC 2.3.1.179). Catalysed by 3-oxoacyl-[acyl-carrier-protein] synthase II: phytr_9310.
Step 3: 3-Ketoglutaryl-[acp] methyl ester <=> 3-Hydroxyglutaryl-[acp] methyl ester. 3-Ketoglutaryl-[acp] methyl ester + NADPH + H+ <=> 3-Hydroxyglutaryl-[acp] methyl ester + NADP+ (R10116, EC 1.1.1.100). Catalysed by 3-oxoacyl-[acyl-carrier protein] reductase: phytr_9330.
Step 4: 3-Hydroxyglutaryl-[acp] methyl ester <=> Enoylglutaryl-[acp] methyl ester. 3-Hydroxyglutaryl-[acp] methyl ester <=> Enoylglutaryl-[acp] methyl ester + H2O (R10117, EC 4.2.1.59). Catalysed by 3-hydroxyacyl-[acyl-carrier-protein] dehydratase: phytr_8250.
Step 5: Enoylglutaryl-[acp] methyl ester <=> Glutaryl-[acp] methyl ester. Enoylglutaryl-[acp] methyl ester + NADPH + H+ <=> Glutaryl-[acp] methyl ester + NADP+ (R10118, EC 1.3.1.10). Catalysed by enoyl-[acyl-carrier protein] reductase I: phytr_1680.
Step 6: Glutaryl-[acp] methyl ester <=> 3-Ketopimeloyl-[acp] methyl ester. Glutaryl-[acp] methyl ester + Malonyl-[acyl-carrier protein] <=> 3-Ketopimeloyl-[acp] methyl ester + CO2 + Acyl-carrier protein (R10119, EC 2.3.1.179). Catalysed by 3-oxoacyl-[acyl-carrier-protein] synthase II: phytr_9310.
Step 7: 3-Ketopimeloyl-[acp] methyl ester <=> 3-Hydroxypimeloyl-[acp] methyl ester. 3-Ketopimeloyl-[acp] methyl ester + NADPH + H+ <=> 3-Hydroxypimeloyl-[acp] methyl ester + NADP+ (R10120, EC 1.1.1.100). Catalysed by 3-oxoacyl-[acyl-carrier protein] reductase: phytr_9330.
Step 8: 3-Hydroxypimeloyl-[acp] methyl ester <=> Enoylpimeloyl-[acp] methyl ester. 3-Hydroxypimeloyl-[acp] methyl ester <=> Enoylpimeloyl-[acp] methyl ester + H2O (R10121, EC 4.2.1.59). Catalysed by 3-hydroxyacyl-[acyl-carrier-protein] dehydratase: phytr_8250.
Step 9: Enoylpimeloyl-[acp] methyl ester <=> Pimeloyl-[acyl-carrier protein] methyl ester. Enoylpimeloyl-[acp] methyl ester + NADPH + H+ <=> Pimeloyl-[acyl-carrier protein] methyl ester + NADP+ (R10122, EC 1.3.1.10). Catalysed by enoyl-[acyl-carrier protein] reductase I: phytr_1680.
Step 10: Pimeloyl-[acyl-carrier protein] methyl ester <=> Pimeloyl-[acyl-carrier protein]. Reaction R09725. No gene is listed for this step.

## Ubiquinone biosynthesis, prokaryotes, chorismate (+ polyprenyl-PP) => ubiquinol (module M00117, partly present)
Step 1: Chorismate <=> 4-Hydroxybenzoate. Reaction R01302. No gene is listed for this step.
Step 2: 4-Hydroxybenzoate + all-trans-Polyprenyl diphosphate <=> 4-Hydroxy-3-polyprenylbenzoate. all-trans-Polyprenyl diphosphate + 4-Hydroxybenzoate <=> 4-Hydroxy-3-polyprenylbenzoate + Diphosphate (R05000, EC 2.5.1.39). Catalysed by 4-hydroxybenzoate polyprenyltransferase: phytr_5680.
Step 3: 4-Hydroxy-3-polyprenylbenzoate <=> 2-Polyprenylphenol. Reaction R04985. No gene is listed for this step.
Step 4: 2-Polyprenylphenol <=> 2-Polyprenyl-6-hydroxyphenol. Reaction R08768. No gene is listed for this step.
Step 5: 2-Polyprenyl-6-hydroxyphenol <=> 2-Polyprenyl-6-methoxyphenol. 2-Polyprenyl-6-hydroxyphenol + S-Adenosyl-L-methionine <=> 2-Polyprenyl-6-methoxyphenol + S-Adenosyl-L-homocysteine (R08769, EC 2.1.1.222). Catalysed by 2-polyprenyl-6-hydroxyphenyl methylase / 3-demethylubiquinone-9 3-methyltransferase: phytr_9640.
Step 6: 2-Polyprenyl-6-methoxyphenol <=> 2-Methoxy-6-all-trans-polyprenyl-1,4-benzoquinol. 2-Polyprenyl-6-methoxyphenol + Oxygen <=> 2-Methoxy-6-all-trans-polyprenyl-1,4-benzoquinol + H2O (R12658, EC 1.14.13.-). Catalysed by 2-octaprenyl-6-methoxyphenol hydroxylase: phytr_750.
Step 7: 2-Methoxy-6-all-trans-polyprenyl-1,4-benzoquinol <=> 5-Methoxy-2-methyl-3-(all-trans-polyprenyl)benzene-1,4-diol. S-Adenosyl-L-methionine + 2-Methoxy-6-all-trans-polyprenyl-1,4-benzoquinol <=> S-Adenosyl-L-homocysteine + 5-Methoxy-2-methyl-3-(all-trans-polyprenyl)benzene-1,4-diol (R09737, EC 2.1.1.201). Catalysed by demethylmenaquinone methyltransferase / 2-methoxy-6-polyprenyl-1,4-benzoquinol methylase: phytr_8990.
Step 8: 5-Methoxy-2-methyl-3-(all-trans-polyprenyl)benzene-1,4-diol <=> 3-Demethylubiquinol. 5-Methoxy-2-methyl-3-(all-trans-polyprenyl)benzene-1,4-diol + Reduced acceptor + Oxygen <=> 3-Demethylubiquinol + Acceptor + H2O (R12067, EC 1.14.99.60). Catalysed by 3-demethoxyubiquinol 3-hydroxylase: phytr_7490.
Step 9: 3-Demethylubiquinol <=> Ubiquinol. S-Adenosyl-L-methionine + 3-Demethylubiquinol <=> S-Adenosyl-L-homocysteine + Ubiquinol (R12657, EC 2.1.1.64). Catalysed by 2-polyprenyl-6-hydroxyphenyl methylase / 3-demethylubiquinone-9 3-methyltransferase: phytr_9640.

## CMP-KDO biosynthesis, ribulose-5P => CMP-KDO (module M00063, partly present)
Step 1: D-Ribulose 5-phosphate <=> D-Arabinose 5-phosphate. D-Arabinose 5-phosphate <=> D-Ribulose 5-phosphate (R01530, EC 5.3.1.13). Catalysed by arabinose-5-phosphate isomerase: phytr_2730.
Step 2: D-Arabinose 5-phosphate <=> 3-Deoxy-D-manno-octulosonate 8-phosphate. 3-Deoxy-D-manno-octulosonate 8-phosphate + Orthophosphate <=> Phosphoenolpyruvate + D-Arabinose 5-phosphate + H2O (R03254, EC 2.5.1.55). Catalysed by 2-dehydro-3-deoxyphosphooctonate aldolase (KDO 8-P synthase): phytr_2950.
Step 3: 3-Deoxy-D-manno-octulosonate 8-phosphate <=> 3-Deoxy-D-manno-octulosonate. Reaction R03350. No gene is listed for this step.
Step 4: 3-Deoxy-D-manno-octulosonate <=> CMP-3-deoxy-D-manno-octulosonate. CTP + 3-Deoxy-D-manno-octulosonate <=> Diphosphate + CMP-3-deoxy-D-manno-octulosonate (R03351, EC 2.7.7.38). Catalysed by 3-deoxy-manno-octulosonate cytidylyltransferase (CMP-KDO synthetase): phytr_980.

## C1-unit interconversion, prokaryotes (module M00140, partly present)
Step 1: Tetrahydrofolate <=> 5,10-Methylenetetrahydrofolate. 5,10-Methylenetetrahydrofolate + Glycine + H2O <=> Tetrahydrofolate + L-Serine (R00945, EC 2.1.2.1). Catalysed by glycine hydroxymethyltransferase: phytr_3260.
Step 2: 5,10-Methylenetetrahydrofolate <=> 5,10-Methenyltetrahydrofolate. 5,10-Methylenetetrahydrofolate + NADP+ <=> 5,10-Methenyltetrahydrofolate + NADPH (R01220, EC 1.5.1.5). Catalysed by methylenetetrahydrofolate dehydrogenase (NADP+) / methenyltetrahydrofolate cyclohydrolase: phytr_6500.
Step 3: 5,10-Methenyltetrahydrofolate <=> 10-Formyltetrahydrofolate. 5,10-Methenyltetrahydrofolate + H2O <=> 10-Formyltetrahydrofolate + H+ (R01655, EC 3.5.4.9). Catalysed by methylenetetrahydrofolate dehydrogenase (NADP+) / methenyltetrahydrofolate cyclohydrolase: phytr_6500.
Step 4: 10-Formyltetrahydrofolate <=> Tetrahydrofolate. Reaction R00943. No gene is listed for this step.

## Fatty acid biosynthesis, initiation (module M00082, partly present)
Step 1: Acetyl-CoA <=> Malonyl-CoA. Reaction R00742. No gene is listed for this step.
Step 2: Malonyl-CoA <=> Malonyl-[acyl-carrier protein]. Malonyl-CoA + Acyl-carrier protein <=> CoA + Malonyl-[acyl-carrier protein] (R01626, EC 2.3.1.39). Catalysed by [acyl-carrier-protein] S-malonyltransferase: phytr_4470.
Step 3: From the substrate of step 1: Acetyl-CoA <=> Acetyl-[acyl-carrier protein]. Reaction R01624. No gene is listed for this step.
Step 4: Acetyl-[acyl-carrier protein] + Malonyl-[acyl-carrier protein] <=> Acetoacetyl-[acp]. Reaction R04355 (phytr_9310), as in step 1 of module M00083.
* Alternative to steps 3-4: Acetyl-CoA + Malonyl-[acyl-carrier protein] <=> Acetoacetyl-[acp]. Acetyl-CoA + Malonyl-[acyl-carrier protein] <=> Acetoacetyl-[acp] + CoA + CO2 (R10707, EC 2.3.1.180). Catalysed by 3-oxoacyl-[acyl-carrier-protein] synthase III: phytr_4280.

## Adenine ribonucleotide biosynthesis, IMP => ADP,ATP (module M00049, partly present)
Step 1: IMP <=> N6-(1,2-Dicarboxyethyl)-AMP. Reaction R01135. No gene is listed for this step.
Step 2: N6-(1,2-Dicarboxyethyl)-AMP <=> AMP. Reaction R01083. No gene is listed for this step.
Step 3: AMP <=> ADP. ATP + AMP <=> 2 ADP (R00127, EC 2.7.4.3). Catalysed by adenylate kinase: phytr_7770.
Step 4: ADP <=> ATP. ATP + NDP <=> ADP + Nucleoside triphosphate (R00331, EC 2.7.4.6). Catalysed by nucleoside-diphosphate kinase: phytr_8820.

## Guanine ribonucleotide biosynthesis, IMP => GDP,GTP (module M00050, partly present)
Step 1: IMP <=> Xanthosine 5'-phosphate. Reaction R01130. No gene is listed for this step.
Step 2: Xanthosine 5'-phosphate <=> GMP. Reaction R01230 or R01231. No gene is listed for this step.
Step 3: GMP <=> GDP. ATP + GMP <=> ADP + GDP (R00332, EC 2.7.4.8). Catalysed by guanylate kinase: phytr_380.
Step 4: GDP <=> GTP. ATP + GDP <=> ADP + GTP (R00330, EC 2.7.4.6). Catalysed by nucleoside-diphosphate kinase: phytr_8820.

## UDP-MurNAc biosynthesis, anhMurNAc => UDP-MurNAc (module M00996, partly present)
Step 1: 1,6-Anhydro-N-acetyl-beta-muramate <=> N-Acetylmuramic acid 6-phosphate. Reaction R12755. No gene is listed for this step.
Step 2: N-Acetylmuramic acid 6-phosphate <=> N-Acetylmuramate. Reaction R11785. No gene is listed for this step.
Step 3: N-Acetylmuramate <=> N-Acetylmuramic acid alpha-1-phosphate. N-Acetylmuramate + ATP <=> N-Acetylmuramic acid alpha-1-phosphate + ADP (R11024, EC 2.7.1.221). Catalysed by N-acetylmuramate 1-kinase: phytr_4890.
Step 4: N-Acetylmuramic acid alpha-1-phosphate <=> UDP-N-acetylmuramate. N-Acetylmuramic acid alpha-1-phosphate + UTP <=> UDP-N-acetylmuramate + Diphosphate (R11025, EC 2.7.7.99). Catalysed by N-acetyl-alpha-D-muramate 1-phosphate uridylyltransferase: phytr_450.

## Further reactions
* (S)-3-Hydroxyhexadecanoyl-CoA <=> 3-Oxopalmitoyl-CoA. (S)-3-Hydroxyhexadecanoyl-CoA + NAD+ <=> 3-Oxopalmitoyl-CoA + NADH + H+ (R04737, EC 1.1.1.35). Catalysed by 3-hydroxyacyl-CoA dehydrogenase: phytr_1770.
* (S)-3-Hydroxytetradecanoyl-CoA <=> 3-Oxotetradecanoyl-CoA. (S)-3-Hydroxytetradecanoyl-CoA + NAD+ <=> 3-Oxotetradecanoyl-CoA + NADH (R04739, EC 1.1.1.35). Catalysed by 3-hydroxyacyl-CoA dehydrogenase: phytr_1770.
* (S)-3-Hydroxydodecanoyl-CoA <=> 3-Oxododecanoyl-CoA. (S)-3-Hydroxydodecanoyl-CoA + NAD+ <=> 3-Oxododecanoyl-CoA + NADH + H+ (R04741, EC 1.1.1.35). Catalysed by 3-hydroxyacyl-CoA dehydrogenase: phytr_1770.
* (S)-Hydroxydecanoyl-CoA <=> 3-Oxodecanoyl-CoA. (S)-Hydroxydecanoyl-CoA + NAD+ <=> 3-Oxodecanoyl-CoA + NADH + H+ (R04743, EC 1.1.1.35). Catalysed by 3-hydroxyacyl-CoA dehydrogenase: phytr_1770.
* (S)-3-Hydroxyoctanoyl-CoA <=> 3-Oxooctanoyl-CoA. (S)-3-Hydroxyoctanoyl-CoA + NAD+ <=> 3-Oxooctanoyl-CoA + NADH + H+ (R04745, EC 1.1.1.35). Catalysed by 3-hydroxyacyl-CoA dehydrogenase: phytr_1770.
* (S)-Hydroxyhexanoyl-CoA <=> 3-Oxohexanoyl-CoA. (S)-Hydroxyhexanoyl-CoA + NAD+ <=> 3-Oxohexanoyl-CoA + NADH + H+ (R04748, EC 1.1.1.35). Catalysed by 3-hydroxyacyl-CoA dehydrogenase: phytr_1770.
* 3-Oxohexanoyl-CoA <=> Butanoyl-CoA + Acetyl-CoA. Acetyl-CoA + Butanoyl-CoA <=> CoA + 3-Oxohexanoyl-CoA (R01177, EC 2.3.1.9). Catalysed by acetyl-CoA C-acetyltransferase: phytr_7100.
* (S)-3-Hydroxybutanoyl-CoA <=> Acetoacetyl-CoA. (S)-3-Hydroxybutanoyl-CoA + NAD+ <=> Acetoacetyl-CoA + NADH + H+ (R01975, EC 1.1.1.35). Catalysed by 3-hydroxyacyl-CoA dehydrogenase: phytr_1770.
* Acetoacetyl-CoA <=> Acetyl-CoA. 2 Acetyl-CoA <=> CoA + Acetoacetyl-CoA (R00238, EC 2.3.1.9). Catalysed by acetyl-CoA C-acetyltransferase: phytr_7100.
* 3-Oxopropanoate <=> 3-Hydroxypropanoate. 3-Hydroxypropanoate + NADP+ <=> 3-Oxopropanoate + NADPH + H+ (R09289, EC 1.1.1.-). Catalysed by 3-hydroxypropanoate dehydrogenase: phytr_5110.
* Propanoyl-CoA <=> (S)-Methylmalonyl-CoA. ATP + Propanoyl-CoA + HCO3- <=> ADP + Orthophosphate + (S)-Methylmalonyl-CoA (R01859, EC 6.4.1.3). Catalysed by propionyl-CoA carboxylase alpha subunit: phytr_2450; propionyl-CoA carboxylase beta subunit: phytr_2460.
* Acetoacetyl-CoA <=> (R)-3-Hydroxybutanoyl-CoA. (R)-3-Hydroxybutanoyl-CoA + NADP+ <=> Acetoacetyl-CoA + NADPH + H+ (R01977, EC 1.1.1.36). Catalysed by acetoacetyl-CoA reductase: phytr_400.
* S-Adenosylmethioninamine <=> 5'-Methylthioadenosine. S-Adenosylmethioninamine + Putrescine <=> 5'-Methylthioadenosine + Spermidine (R01920, EC 2.5.1.16). Catalysed by spermidine synthase: phytr_6600.
* Isopentenyl diphosphate <=> Dimethylallyl diphosphate (R01123, EC 5.3.3.2). Catalysed by isopentenyl-diphosphate Delta-isomerase: phytr_4410.
* L-Glutamate <=> L-Glutamyl-tRNA(Glu). tRNA(Glu) + L-Glutamate + ATP <=> L-Glutamyl-tRNA(Glu) + Diphosphate + AMP (R05578, EC 6.1.1.17). Catalysed by glutamyl-tRNA synthetase: phytr_10790, phytr_350.
* Glycine <=> Ammonia. Glycine + Tetrahydrofolate + NAD+ <=> 5,10-Methylenetetrahydrofolate + Ammonia + CO2 + NADH + H+ (R01221, EC 1.4.1.27). Catalysed by dihydrolipoyl dehydrogenase: phytr_7120, phytr_8790.
* Demethylmenaquinol <=> Menaquinol. Demethylmenaquinol + S-Adenosyl-L-methionine <=> Menaquinol + S-Adenosyl-L-homocysteine (R09736, EC 2.1.1.163). Catalysed by demethylmenaquinone methyltransferase / 2-methoxy-6-polyprenyl-1,4-benzoquinol methylase: phytr_8990.
* UDP-glucose <=> UDP-glucuronate. UDP-glucose + H2O + 2 NAD+ <=> UDP-glucuronate + 2 NADH + 2 H+ (R00286, EC 1.1.1.22). Catalysed by UDPglucose 6-dehydrogenase: phytr_12070.
* (Z)-But-2-ene-1,2,3-tricarboxylate <=> (2S,3R)-3-Hydroxybutane-1,2,3-tricarboxylate. (2S,3R)-3-Hydroxybutane-1,2,3-tricarboxylate <=> (Z)-But-2-ene-1,2,3-tricarboxylate + H2O (R04425, EC 4.2.1.99). Catalysed by aconitate hydratase A / 2-methylisocitrate dehydratase: phytr_10840.
* Oxaloacetate <=> L-Aspartate. L-Aspartate + 2-Oxoglutarate <=> Oxaloacetate + L-Glutamate (R00355, EC 2.6.1.1). Catalysed by aspartate aminotransferase: phytr_12240.
* N-Acetyl-L-glutamate <=> N-Acetyl-L-glutamate 5-phosphate. ATP + N-Acetyl-L-glutamate <=> ADP + N-Acetyl-L-glutamate 5-phosphate (R02649, EC 2.7.2.8). Catalysed by acetylglutamate kinase: phytr_9880.
* Anthraniloyl-CoA <=> 2-Methylquinolin-4-ol. Anthraniloyl-CoA + 2 Malonyl-CoA <=> 2-Methylquinolin-4-ol + 3 CO2 + 3 CoA (R12049, EC 2.3.1.-). Catalysed by acyl carrier protein: phytr_9320.
* 2-Dehydro-3-deoxy-D-arabino-heptonate 7-phosphate <=> 3-Dehydroquinate. 2-Dehydro-3-deoxy-D-arabino-heptonate 7-phosphate <=> 3-Dehydroquinate + Orthophosphate (R03083, EC 4.2.3.4). Catalysed by 3-dehydroquinate synthase: phytr_11590.
* 7,8-Dihydroneopterin 3'-triphosphate <=> 6-Pyruvoyltetrahydropterin. 7,8-Dihydroneopterin 3'-triphosphate <=> 6-Pyruvoyltetrahydropterin + Triphosphate (R04286, EC 4.2.3.12). Catalysed by 6-pyruvoyltetrahydropterin/6-carboxytetrahydropterin synthase: phytr_1500.
* UDP-N-acetyl-alpha-D-glucosamine <=> UDP-N-acetyl-3-(1-carboxyvinyl)-D-glucosamine. Phosphoenolpyruvate + UDP-N-acetyl-alpha-D-glucosamine <=> UDP-N-acetyl-3-(1-carboxyvinyl)-D-glucosamine + Orthophosphate (R00660, EC 2.5.1.7). Catalysed by UDP-N-acetylglucosamine 1-carboxyvinyltransferase: phytr_3750.
* UDP-N-acetyl-3-(1-carboxyvinyl)-D-glucosamine <=> UDP-N-acetylmuramate. UDP-N-acetylmuramate + NAD+ <=> UDP-N-acetyl-3-(1-carboxyvinyl)-D-glucosamine + NADH + H+ (R03191, EC 1.3.1.98). Catalysed by UDP-N-acetylmuramate dehydrogenase: phytr_5450.
* UDP-N-acetyl-3-(1-carboxyvinyl)-D-glucosamine <=> UDP-N-acetylmuramate. UDP-N-acetylmuramate + NADP+ <=> UDP-N-acetyl-3-(1-carboxyvinyl)-D-glucosamine + NADPH + H+ (R03192, EC 1.3.1.98). Catalysed by UDP-N-acetylmuramate dehydrogenase: phytr_5450.
* Ammonia <=> L-Glutamine. ATP + L-Glutamate + Ammonia <=> ADP + Orthophosphate + L-Glutamine (R00253, EC 6.3.1.2). Catalysed by glutamine synthetase: phytr_6790.
* (2R)-3-Sulfolactate <=> 3-Sulfopyruvate. (2R)-3-Sulfolactate + NAD+ <=> 3-Sulfopyruvate + NADH + H+ (R07136, EC 1.1.1.37). Catalysed by malate dehydrogenase: phytr_1630.
* L-Tyrosine <=> 3-(4-Hydroxyphenyl)pyruvate. L-Tyrosine + 2-Oxoglutarate <=> 3-(4-Hydroxyphenyl)pyruvate + L-Glutamate (R00734, EC 2.6.1.1). Catalysed by aspartate aminotransferase: phytr_12240.
* Acetoacetate <=> (R)-3-Hydroxybutanoate. (R)-3-Hydroxybutanoate + NAD+ <=> Acetoacetate + NADH + H+ (R01361, EC 1.1.1.30). Catalysed by 3-hydroxybutyrate dehydrogenase: phytr_11440.
* 1D-myo-Inositol 3-phosphate <=> myo-Inositol. 1D-myo-Inositol 3-phosphate + H2O <=> myo-Inositol + Orthophosphate (R01187, EC 3.1.3.25). Catalysed by myo-inositol-1(or 4)-monophosphatase: phytr_1300.
* Dihydrolipoylprotein <=> Lipoylprotein. Dihydrolipoylprotein + NAD+ <=> Lipoylprotein + NADH + H+ (R03815, EC 1.8.1.4). Catalysed by dihydrolipoyl dehydrogenase: phytr_7120, phytr_8790.
* 1-Acyl-sn-glycerol 3-phosphate <=> Phosphatidate. Phosphatidate + CoA <=> 1-Acyl-sn-glycerol 3-phosphate + Acyl-CoA (R02241, EC 2.3.1.51). Catalysed by 1-acyl-sn-glycerol-3-phosphate acyltransferase: phytr_3800.
